Glycerophospholipid metabolism in Acinetobacter baumannii ZWS1219 (part 2 of 2)
Subsystem of AGORA2 Acinetobacter baumannii ZWS1219, a genome-scale metabolic model of Acinetobacter baumannii ZWS1219, version 2.01. It holds 182 reactions and 24 genes.

reaction | equation | compartment | EC | gene rule | PMID
DASYNI14: isotetradecanoyl-phosphatidate cytidylyltransferase | CTP + proton + 1,2-diisotetradecanoyl-sn-glycerol 3-phosphate (12-methyl-tridecanoyl, iso-C14) => CDP-1,2-diisotetradecanoylglycerol (12-methyl-tridecanoyl, iso-C14) + Diphosphate | cytosol | 2.7.7.41 | B837_RS30320 | -
PGSAI14: isotetradecanoyl-CDPdiacylglycerolsn-glycerol-3-phosphate 3-phosphatidyltransferase | CDP-1,2-diisotetradecanoylglycerol (12-methyl-tridecanoyl, iso-C14) + Glycerol 3-phosphate => CMP + proton + Phosphatidylglycerophosphate (12-methyltridecanoyl, iso-C14) | cytosol | 2.7.8.5 | B837_RS21185 | -
PGPPI14: isotetradecanoyl-Phosphatidylglycerophosphate phosphohydrolase | Water + Phosphatidylglycerophosphate (12-methyltridecanoyl, iso-C14) => Phosphatidylglycerol (12-methyltridecanoyl, iso-C14) + hydrogenphosphate | cytosol | 3.1.3.27 | B837_RS36665 | -
PSSAI14: isotetradecanoyl-CDPdiacylglycerol-serine O-phosphatidyltransferase | CDP-1,2-diisotetradecanoylglycerol (12-methyl-tridecanoyl, iso-C14) + L-serine => CMP + proton + Phosphatidylserine (12-methyl-tridecanoyl, iso-C14) | cytosol | 2.7.8.8 | B837_RS34770 | -
PSDI14: isotetradecanoyl-phosphatidylserine decarboxylase | proton + Phosphatidylserine (12-methyl-tridecanoyl, iso-C14) => Carbon dioxide + Phosphatidylethanolamine (12-methyl-tridecanoyl, iso-C14) | cytosol | 4.1.1.65 | B837_RS36605 | -
G3PATI15: isopentadecanoyl-glycerol-3-phosphate O-acyltransferase | Glycerol 3-phosphate + proton + fa3coa,Iso-C15:0 CoA Isopentadecanoyl-CoA => 1-isopentadecanoyl-sn-glycerol 3-phosphate (13-methyl-tetradecanoyl, iso-C15) + Coenzyme A | cytosol | 2.3.1.15 | B837_RS35150 | -
ACOAAGPATI15: isopentadecanoyl-1-acylglycerol-3-phosphate O-acyltransferase | 1-isopentadecanoyl-sn-glycerol 3-phosphate (13-methyl-tetradecanoyl, iso-C15) + fa3coa,Iso-C15:0 CoA Isopentadecanoyl-CoA => Coenzyme A + proton + 1,2-diisopentadecanoyl-sn-glycerol 3-phosphate (13-methyl-tetradecanoyl, iso-C15) | cytosol | 2.3.1.51 | B837_RS33705 or B837_RS34640 | -
DASYNI15: isopentadecanoyl-phosphatidate cytidylyltransferase | CTP + proton + 1,2-diisopentadecanoyl-sn-glycerol 3-phosphate (13-methyl-tetradecanoyl, iso-C15) => CDP-1,2-diisopentadecanoylglycerol (13-methyl-tetradecanoyl, iso-C15) + Diphosphate | cytosol | 2.7.7.41 | B837_RS30320 | -
PGSAI15: isopentadecanoyl-CDPdiacylglycerolsn-glycerol-3-phosphate 3-phosphatidyltransferase | CDP-1,2-diisopentadecanoylglycerol (13-methyl-tetradecanoyl, iso-C15) + Glycerol 3-phosphate => CMP + proton + Phosphatidylglycerophosphate (13-methyltetradecanoyl, iso-C15) | cytosol | 2.7.8.5 | B837_RS21185 | -
PGPPI15: isopentadecanoyl-Phosphatidylglycerophosphate phosphohydrolase | Water + Phosphatidylglycerophosphate (13-methyltetradecanoyl, iso-C15) => Phosphatidylglycerol (13-methyltetradecanoyl, iso-C15) + hydrogenphosphate | cytosol | 3.1.3.27 | B837_RS36665 | -
PSSAI15: isopentadecanoyl-CDPdiacylglycerol-serine O-phosphatidyltransferase | CDP-1,2-diisopentadecanoylglycerol (13-methyl-tetradecanoyl, iso-C15) + L-serine => CMP + proton + Phosphatidylserine (13-methyl-tetradecanoyl, iso-C15) | cytosol | 2.7.8.8 | B837_RS34770 | -
PSDI15: isopentadecanoyl-phosphatidylserine decarboxylase | proton + Phosphatidylserine (13-methyl-tetradecanoyl, iso-C15) => Carbon dioxide + Phosphatidylethanolamine (13-methyl-tetradecanoyl, iso-C15) | cytosol | 4.1.1.65 | B837_RS36605 | -
G3PATI16: isohexadecanoyl-glycerol-3-phosphate O-acyltransferase | Glycerol 3-phosphate + proton + fa6coa,Iso-C16:0 CoA Isohexadecanoyl-CoA => 1-isohexadecanoyl-sn-glycerol 3-phosphate (14-methyl-pentadecanoyl, iso-C16) + Coenzyme A | cytosol | 2.3.1.15 | B837_RS35150 | -
ACOAAGPATI16: isohexadecanoyl-1-acylglycerol-3-phosphate O-acyltransferase | 1-isohexadecanoyl-sn-glycerol 3-phosphate (14-methyl-pentadecanoyl, iso-C16) + fa6coa,Iso-C16:0 CoA Isohexadecanoyl-CoA => Coenzyme A + proton + 1,2-diisohexadecanoyl-sn-glycerol 3-phosphate (14-methyl-pentadecanoyl, iso-C16) | cytosol | 2.3.1.51 | B837_RS33705 or B837_RS34640 | -
DASYNI16: isohexadecanoyl-phosphatidate cytidylyltransferase | CTP + proton + 1,2-diisohexadecanoyl-sn-glycerol 3-phosphate (14-methyl-pentadecanoyl, iso-C16) => CDP-1,2-diisohexadecanoylglycerol (14-methyl-pentadecanoyl, iso-C16) + Diphosphate | cytosol | 2.7.7.41 | B837_RS30320 | -
PGSAI16: isohexadecanoyl-CDPdiacylglycerolsn-glycerol-3-phosphate 3-phosphatidyltransferase | CDP-1,2-diisohexadecanoylglycerol (14-methyl-pentadecanoyl, iso-C16) + Glycerol 3-phosphate => CMP + proton + Phosphatidylglycerophosphate (14-methylpentadecanoyl, iso-C16) | cytosol | 2.7.8.5 | B837_RS21185 | -
PGPPI16: isohexadecanoyl-Phosphatidylglycerophosphate phosphohydrolase | Water + Phosphatidylglycerophosphate (14-methylpentadecanoyl, iso-C16) => Phosphatidylglycerol (14-methylpentadecanoyl, iso-C16) + hydrogenphosphate | cytosol | 3.1.3.27 | B837_RS36665 | -
PSSAI16: isohexadecanoyl-CDPdiacylglycerol-serine O-phosphatidyltransferase | CDP-1,2-diisohexadecanoylglycerol (14-methyl-pentadecanoyl, iso-C16) + L-serine => CMP + proton + Phosphatidylserine (14-methyl-pentadecanoyl, iso-C16) | cytosol | 2.7.8.8 | B837_RS34770 | -
PSDI16: isohexadecanoyl-phosphatidylserine decarboxylase | proton + Phosphatidylserine (14-methyl-pentadecanoyl, iso-C16) => Carbon dioxide + Phosphatidylethanolamine (14-methyl-pentadecanoyl, iso-C16) | cytosol | 4.1.1.65 | B837_RS36605 | -
G3PATI17: isoheptadecanoyl-glycerol-3-phosphate O-acyltransferase | Glycerol 3-phosphate + fa11coa, Iso-C17:0 CoA Isoheptadecanoyl-CoA => 1-isoheptadecanoyl-sn-glycerol 3-phosphate (15-methyl-hexadecanoyl, iso-C17) + Coenzyme A | cytosol | 2.3.1.15 | B837_RS35150 | -
ACOAAGPATI17: isoheptadecanoyl-1-acylglycerol-3-phosphate O-acyltransferase | 1-isoheptadecanoyl-sn-glycerol 3-phosphate (15-methyl-hexadecanoyl, iso-C17) + fa11coa, Iso-C17:0 CoA Isoheptadecanoyl-CoA => Coenzyme A + 1,2-diisoheptadecanoyl-sn-glycerol 3-phosphate (15-methyl-hexadecanoyl, iso-C17) | cytosol | 2.3.1.51 | B837_RS34640 or B837_RS33705 | -
DASYNI17: isoheptadecanoyl-phosphatidate cytidylyltransferase | CTP + proton + 1,2-diisoheptadecanoyl-sn-glycerol 3-phosphate (15-methyl-hexadecanoyl, iso-C17) => CDP-1,2-diisoheptadecanoylglycerol (15-methyl-hexadecanoyl, iso-C17) + Diphosphate | cytosol | 2.7.7.41 | B837_RS30320 | -
PGSAI17: isoheptadecanoyl-CDPdiacylglycerolsn-glycerol-3-phosphate 3-phosphatidyltransferase | CDP-1,2-diisoheptadecanoylglycerol (15-methyl-hexadecanoyl, iso-C17) + Glycerol 3-phosphate => CMP + proton + Phosphatidylglycerophosphate (15-methyl-hexadecanoyl, iso-C17) | cytosol | 2.7.8.5 | B837_RS21185 | -
PGPPI17: isoheptadecanoyl-Phosphatidylglycerophosphate phosphohydrolase | Water + Phosphatidylglycerophosphate (15-methyl-hexadecanoyl, iso-C17) => Phosphatidylglycerol (15-methyl-hexadecanoyl, iso-C17) + hydrogenphosphate | cytosol | 3.1.3.27 | B837_RS36665 | -
PSSAI17: isoheptadecanoyl-CDPdiacylglycerol-serine O-phosphatidyltransferase | CDP-1,2-diisoheptadecanoylglycerol (15-methyl-hexadecanoyl, iso-C17) + L-serine => CMP + proton + Phosphatidylserine (15-methyl-hexadecanoyl, iso-C17) | cytosol | 2.7.8.8 | B837_RS34770 | -
PSDI17: isoheptadecanoyl-phosphatidylserine decarboxylase | proton + Phosphatidylserine (15-methyl-hexadecanoyl, iso-C17) => Carbon dioxide + Phosphatidylethanolamine (15-methyl-hexadecanoyl, iso-C17) | cytosol | 4.1.1.65 | B837_RS36605 | -
G3PD1: Glycerol-3-Phosphate Dehydrogenase (NAD) | Glycerol 3-phosphate + Nicotinamide adenine dinucleotide <=> Dihydroxyacetone phosphate + proton + Nicotinamide adenine dinucleotide - reduced | cytosol | 1.1.1.94 | B837_RS31370 | -
ALKP: Alkaline Phosphatase | Dihydroxyacetone phosphate + Water => glycerone + hydrogenphosphate | cytosol | 3.1.3.1 | B837_RS21945 | -
G3PD2: glycerol-3-phosphate dehydrogenase (NADP) | Glycerol 3-phosphate + Nicotinamide adenine dinucleotide phosphate => Dihydroxyacetone phosphate + proton + Nicotinamide adenine dinucleotide phosphate - reduced | cytosol | 1.1.1.94 | B837_RS31370 | -
G3PD5: glycerol-3-phosphate dehydrogenase (ubiquinone-8) | Glycerol 3-phosphate + Ubiquinone-8 => Dihydroxyacetone phosphate + Ubiquinol-8 | cytosol | 1.1.99.5 | B837_RS33270 | -
G3PD6: glycerol-3-phosphate dehydrogenase (menaquinone-8) | Glycerol 3-phosphate + Menaquinone 8 => Dihydroxyacetone phosphate + Menaquinol 8 | cytosol | 1.1.99.5 | B837_RS33270 | -
G3PD7: glycerol-3-phosphate dehydrogenase (demethylmenaquinone-8) | 2-Demethylmenaquinone 8 + Glycerol 3-phosphate => 2-Demethylmenaquinol 8 + Dihydroxyacetone phosphate | cytosol | 1.1.99.5 | B837_RS33270 | -
G3PD8i: glycerol 3 phosphate dehydrogenase FAD irreversible | Flavin adenine dinucleotide oxidized + Glycerol 3-phosphate => Dihydroxyacetone phosphate + Flavin adenine dinucleotide reduced | cytosol | - | B837_RS33270 | -
PSSA140: Phosphatidylserine syntase (n-C14:0) | CDP-1,2-ditetradecanoylglycerol + L-serine => CMP + proton + phosphatidylserine (ditetradecanoyl, n-C14:0) | cytosol | 2.7.8.8 | B837_RS34770 | -
PSD140: Phosphatidylserine decarboxylase (n-C14:0) | proton + phosphatidylserine (ditetradecanoyl, n-C14:0) => Carbon dioxide + phosphatidylethanolamine (ditetradecanoyl, n-C14:0) | cytosol | 4.1.1.65 | B837_RS36605 | -
CHCOAL: 6-carboxyhexanoate-CoA ligase | ATP + Coenzyme A + Pimelate => AMP + Pimeloyl-CoA + Diphosphate | cytosol | 6.2.1.14 | - | -
DAGK120: diacylglycerol kinase (n-C12:0) | 1,2-Diacyl-sn-glycerol (didodecanoyl, n-C12:0) + ATP => ADP + proton + 1,2-didodecanoyl-sn-glycerol 3-phosphate | cytosol | 2.7.1.107 | B837_RS33235 | -
DAGK140: diacylglycerol kinase (n-C14:0) | 1,2-Diacyl-sn-glycerol (ditetradecanoyl, n-C14:0) + ATP => ADP + proton + 1,2-ditetradecanoyl-sn-glycerol 3-phosphate | cytosol | 2.7.1.107 | B837_RS33235 | -
DAGK141: diacylglycerol kinase (n-C14:1) | 1,2-Diacyl-sn-glycerol (ditetradec-7-enoyl, n-C14:1) + ATP => ADP + proton + 1,2-ditetradec-7-enoyl-sn-glycerol 3-phosphate | cytosol | 2.7.1.107 | B837_RS33235 | -
DAGK160: diacylglycerol kinase (n-C16:0) | 1,2-Diacyl-sn-glycerol (dihexadecanoyl, n-C16:0) + ATP => ADP + proton + 1,2-dihexadecanoyl-sn-glycerol 3-phosphate | cytosol | 2.7.1.107 | B837_RS33235 | -
DAGK161: diacylglycerol kinase (n-C16:1) | 1,2-Diacyl-sn-glycerol (dihexadec-9-enoyl, n-C16:1) + ATP => ADP + proton + 1,2-dihexadec-9-enoyl-sn-glycerol 3-phosphate | cytosol | 2.7.1.107 | B837_RS33235 | -
DAGK180: diacylglycerol kinase (n-C18:0) | 1,2-Diacyl-sn-glycerol (dioctadecanoyl, n-C18:0) + ATP => ADP + proton + 1,2-dioctadecanoyl-sn-glycerol 3-phosphate | cytosol | 2.7.1.107 | B837_RS33235 | -
DAGK181: diacylglycerol kinase (n-C18:1) | 1,2-Diacyl-sn-glycerol (dioctadec-11-enoyl, n-C18:1) + ATP => ADP + proton + 1,2-dioctadec-11-enoyl-sn-glycerol 3-phosphate | cytosol | 2.7.1.107 | B837_RS33235 | -
GPDDA1: Glycerophosphodiester Phosphodiesterase (Glycerophosphocholine) | sn-Glycero-3-phosphocholine + Water => Choline + Glycerol 3-phosphate + proton | cytosol | 3.1.4.2, 3.1.4.46 | B837_RS34320 or B837_RS20535 or B837_RS33225 | -
IAHDGK: anteisoheptadecanoyl-Diacylglycerol kinase | 1,2-Dianteisoheptadecanoyl-sn-glycerol + ATP => ADP + proton + 1,2-dianteisoheptadecanoyl-sn-glycerol 3-phosphate (14-methyl-hexadecanoyl, anteiso-C17) | cytosol | 2.7.1.107 | B837_RS33235 | -
IAPDGK: anteisopentadecanoyl-Diacylglycerol kinase | 1,2-Dianteisopentadecanoyl-sn-glycerol + ATP => ADP + proton + 1,2-dianteisopentadecanoyl-sn-glycerol 3-phosphate (12-methyl-tetradecanoyl, anteiso-C15) | cytosol | 2.7.1.107 | B837_RS33235 | -
IHDGK: isoheptadecanoyl-Diacylglycerol kinase | 1,2-Diisoheptadecanoyl-sn-glycerol + ATP => ADP + proton + 1,2-diisoheptadecanoyl-sn-glycerol 3-phosphate (15-methyl-hexadecanoyl, iso-C17) | cytosol | 2.7.1.107 | B837_RS33235 | -
IHXDGK: isohexadecanoyl-Diacylglycerol kinase | 1,2-Diisohexadecanoyl-sn-glycerol + ATP => ADP + proton + 1,2-diisohexadecanoyl-sn-glycerol 3-phosphate (14-methyl-pentadecanoyl, iso-C16) | cytosol | 2.7.1.107 | B837_RS33235 | -
IPDGK: isopentadecanoyl-Diacylglycerol kinase | 1,2-Diisopentadecanoyl-sn-glycerol + ATP => ADP + proton + 1,2-diisopentadecanoyl-sn-glycerol 3-phosphate (13-methyl-tetradecanoyl, iso-C15) | cytosol | 2.7.1.107 | B837_RS33235 | -
ITDGK: isotetradecanoyl-Diacylglycerol kinase | 1,2-Diisotetradecanoyl-sn-glycerol + ATP => ADP + proton + 1,2-diisotetradecanoyl-sn-glycerol 3-phosphate (12-methyl-tridecanoyl, iso-C14) | cytosol | 2.7.1.107 | B837_RS33235 | -
LPLIPAL1E120: Lysophospholipase L1 (2-acylglycerophosphoethanolamine, n-C12:0) | 1-Acyl-sn-glycero-3-phosphoethanolamine (n-C12:0) + Water => laurate + sn-Glycero-3-phosphoethanolamine + proton | cytosol | 3.1.1.5 | B837_RS31620 or B837_RS30500 or B837_RS31830 or B837_RS30770 | -
GPDDA2: Glycerophosphodiester phosphodiesterase (Glycerophosphoethanolamine) | sn-Glycero-3-phosphoethanolamine + Water => Ethanolamine + Glycerol 3-phosphate + proton | cytosol | 3.1.4.46 | B837_RS34320 or B837_RS20535 or B837_RS33225 | -
LPLIPAL1E140: Lysophospholipase L1 (2-acylglycerophosphoethanolamine, n-C14:0) | 1-Acyl-sn-glycero-3-phosphoethanolamine (n-C14:0) + Water => sn-Glycero-3-phosphoethanolamine + proton + tetradecanoate (n-C14:0) | cytosol | 3.1.1.5 | B837_RS30770 or B837_RS31620 or B837_RS30500 or B837_RS31830 | -
LPLIPAL1E141: Lysophospholipase L1 (2-acylglycerophosphoethanolamine, n-C14:1) | 1-Acyl-sn-glycero-3-phosphoethanolamine (n-C14:1) + Water => sn-Glycero-3-phosphoethanolamine + proton + tetradecenoate (n-C14:1) | cytosol | 3.1.1.5 | B837_RS30770 or B837_RS31830 or B837_RS31620 or B837_RS30500 | -
LPLIPAL1E160: Lysophospholipase L1 (2-acylglycerophosphoethanolamine, n-C16:0) | 1-Acyl-sn-glycero-3-phosphoethanolamine (n-C16:0) + Water => sn-Glycero-3-phosphoethanolamine + proton + Hexadecanoate (n-C16:0) | cytosol | 3.1.1.5 | B837_RS31830 or B837_RS30500 or B837_RS31620 or B837_RS30770 | -
LPLIPAL1E161: Lysophospholipase L1 (2-acylglycerophosphoethanolamine, n-C16:1) | 1-Acyl-sn-glycero-3-phosphoethanolamine (n-C16:1) + Water => sn-Glycero-3-phosphoethanolamine + proton + Hexadecenoate (n-C16:1) | cytosol | 3.1.1.5 | B837_RS30500 or B837_RS31620 or B837_RS31830 or B837_RS30770 | -
LPLIPAL1E180: Lysophospholipase L1 (2-acylglycerophosphoethanolamine, n-C18:0) | 1-Acyl-sn-glycero-3-phosphoethanolamine (n-C18:0) + Water => sn-Glycero-3-phosphoethanolamine + proton + octadecanoate (n-C18:0) | cytosol | 3.1.1.5 | B837_RS30500 or B837_RS31620 or B837_RS31830 or B837_RS30770 | -
LPLIPAL1E181: Lysophospholipase L1 (2-acylglycerophosphoethanolamine, n-C18:1) | 1-Acyl-sn-glycero-3-phosphoethanolamine (n-C18:1) + Water => sn-Glycero-3-phosphoethanolamine + proton + octadecenoate (n-C18:1) | cytosol | 3.1.1.5 | B837_RS30770 or B837_RS30500 or B837_RS31620 or B837_RS31830 | -
LPLIPAL1G120: Lysophospholipase L1 (2-acylglycerophosphoglycerol, n-C12:0) | 1-Acyl-sn-glycero-3-phosphoglycerol (n-C12:0) + Water => laurate + Glycerophosphoglycerol + proton | cytosol | 3.1.1.5 | B837_RS30770 or B837_RS31830 or B837_RS31620 or B837_RS30500 | -
GPDDA4: Glycerophosphodiester phosphodiesterase (Glycerophosphoglycerol) | Glycerophosphoglycerol + Water => Glycerol 3-phosphate + Glycerol + proton | cytosol | 3.1.4.46 | B837_RS34320 or B837_RS20535 or B837_RS33225 | -
LPLIPAL1G140: Lysophospholipase L1 (2-acylglycerophosphoglycerol, n-C14:0) | 1-Acyl-sn-glycero-3-phosphoglycerol (n-C14:0) + Water => Glycerophosphoglycerol + proton + tetradecanoate (n-C14:0) | cytosol | 3.1.1.5 | B837_RS30770 or B837_RS30500 or B837_RS31620 or B837_RS31830 | -
LPLIPAL1G141: Lysophospholipase L1 (2-acylglycerophosphoglycerol, n-C14:1) | 1-Acyl-sn-glycero-3-phosphoglycerol (n-C14:1) + Water => Glycerophosphoglycerol + proton + tetradecenoate (n-C14:1) | cytosol | 3.1.1.5 | B837_RS30500 or B837_RS31620 or B837_RS31830 or B837_RS30770 | -
LPLIPAL1G160: Lysophospholipase L1 (2-acylglycerophosphoglycerol, n-C16:0) | 1-Acyl-sn-glycero-3-phosphoglycerol (n-C16:0) + Water => Glycerophosphoglycerol + proton + Hexadecanoate (n-C16:0) | cytosol | 3.1.1.5 | B837_RS30770 or B837_RS31830 or B837_RS30500 or B837_RS31620 | -
LPLIPAL1G161: Lysophospholipase L1 (2-acylglycerophosphoglycerol, n-C16:1) | 1-Acyl-sn-glycero-3-phosphoglycerol (n-C16:1) + Water => Glycerophosphoglycerol + proton + Hexadecenoate (n-C16:1) | cytosol | 3.1.1.5 | B837_RS31830 or B837_RS30500 or B837_RS31620 or B837_RS30770 | -
LPLIPAL1G180: Lysophospholipase L1 (2-acylglycerophosphoglycerol, n-C18:0) | 1-Acyl-sn-glycero-3-phosphoglycerol (n-C18:0) + Water => Glycerophosphoglycerol + proton + octadecanoate (n-C18:0) | cytosol | 3.1.1.5 | B837_RS31620 or B837_RS30500 or B837_RS31830 or B837_RS30770 | -
LPLIPAL1G181: Lysophospholipase L1 (2-acylglycerophosphoglycerol, n-C18:1) | 1-Acyl-sn-glycero-3-phosphoglycerol (n-C18:1) + Water => Glycerophosphoglycerol + proton + octadecenoate (n-C18:1) | cytosol | 3.1.1.5 | B837_RS31830 or B837_RS30500 or B837_RS31620 or B837_RS30770 | -
LPLIPAL2A120: Lysophospholipase L2 (2-acylglycerophosphotidate, n-C12:0) | 2-dodecanoyl-sn-glycerol 3-phosphate + Water => laurate + Glycerol 3-phosphate + 2 proton | cytosol | 3.1.1.5 | B837_RS30770 or B837_RS30500 or B837_RS31620 or B837_RS31830 | -
LPLIPAL2A140: Lysophospholipase L2 (2-acylglycerophosphotidate, n-C14:0) | 2-tetradecanoyl-sn-glycerol 3-phosphate + Water => Glycerol 3-phosphate + 2 proton + tetradecanoate (n-C14:0) | cytosol | 3.1.1.5 | B837_RS30770 or B837_RS30500 or B837_RS31620 or B837_RS31830 | -
LPLIPAL2A141: Lysophospholipase L2 (2-acylglycerophosphotidate, n-C14:1) | 2-tetradec-7-enoyl-sn-glycerol 3-phosphate + Water => Glycerol 3-phosphate + 2 proton + tetradecenoate (n-C14:1) | cytosol | 3.1.1.5 | B837_RS31830 or B837_RS31620 or B837_RS30500 or B837_RS30770 | -
LPLIPAL2A160: Lysophospholipase L2 (2-acylglycerophosphotidate, n-C16:0) | 2-hexadecanoyl-sn-glycerol 3-phosphate + Water => Glycerol 3-phosphate + 2 proton + Hexadecanoate (n-C16:0) | cytosol | 3.1.1.5 | B837_RS30770 or B837_RS30500 or B837_RS31620 or B837_RS31830 | -
LPLIPAL2A161: Lysophospholipase L2 (2-acylglycerophosphotidate, n-C16:1) | 2-hexadec-9-enoyl-sn-glycerol 3-phosphate + Water => Glycerol 3-phosphate + 2 proton + Hexadecenoate (n-C16:1) | cytosol | 3.1.1.5 | B837_RS31830 or B837_RS31620 or B837_RS30500 or B837_RS30770 | -
LPLIPAL2A180: Lysophospholipase L2 (2-acylglycerophosphotidate, n-C18:0) | 2-octadecanoyl-sn-glycerol 3-phosphate + Water => Glycerol 3-phosphate + 2 proton + octadecanoate (n-C18:0) | cytosol | 3.1.1.5 | B837_RS30770 or B837_RS31620 or B837_RS30500 or B837_RS31830 | -
LPLIPAL2A181: Lysophospholipase L2 (2-acylglycerophosphotidate, n-C18:1) | 2-octadec-11-enoyl-sn-glycerol 3-phosphate + Water => Glycerol 3-phosphate + 2 proton + octadecenoate (n-C18:1) | cytosol | 3.1.1.5 | B837_RS30500 or B837_RS31620 or B837_RS31830 or B837_RS30770 | -
LPLIPAL2E120: Lysophospholipase L2 (2-acylglycerophosphoethanolamine, n-C12:0) | 2-Acyl-sn-glycero-3-phosphoethanolamine (n-C12:0) + Water => laurate + sn-Glycero-3-phosphoethanolamine + proton | cytosol | 3.1.1.5 | B837_RS30500 or B837_RS31620 or B837_RS31830 or B837_RS30770 | -
LPLIPAL2E140: Lysophospholipase L2 (2-acylglycerophosphoethanolamine, n-C14:0) | 2-Acyl-sn-glycero-3-phosphoethanolamine (n-C14:0) + Water => sn-Glycero-3-phosphoethanolamine + proton + tetradecanoate (n-C14:0) | cytosol | 3.1.1.5 | B837_RS30770 or B837_RS31620 or B837_RS30500 or B837_RS31830 | -
LPLIPAL2E141: Lysophospholipase L2 (2-acylglycerophosphoethanolamine, n-C14:1) | 2-Acyl-sn-glycero-3-phosphoethanolamine (n-C14:1) + Water => sn-Glycero-3-phosphoethanolamine + proton + tetradecenoate (n-C14:1) | cytosol | 3.1.1.5 | B837_RS30770 or B837_RS31620 or B837_RS30500 or B837_RS31830 | -
LPLIPAL2E160: Lysophospholipase L2 (2-acylglycerophosphoethanolamine, n-C16:0) | 2-Acyl-sn-glycero-3-phosphoethanolamine (n-C16:0) + Water => sn-Glycero-3-phosphoethanolamine + proton + Hexadecanoate (n-C16:0) | cytosol | 3.1.1.5 | B837_RS30770 or B837_RS31620 or B837_RS30500 or B837_RS31830 | -
LPLIPAL2E161: Lysophospholipase L2 (2-acylglycerophosphoethanolamine, n-C16:1) | 2-Acyl-sn-glycero-3-phosphoethanolamine (n-C16:1) + Water => sn-Glycero-3-phosphoethanolamine + proton + Hexadecenoate (n-C16:1) | cytosol | 3.1.1.5 | B837_RS31830 or B837_RS30500 or B837_RS31620 or B837_RS30770 | -
LPLIPAL2E180: Lysophospholipase L2 (2-acylglycerophosphoethanolamine, n-C18:0) | 2-Acyl-sn-glycero-3-phosphoethanolamine (n-C18:0) + Water => sn-Glycero-3-phosphoethanolamine + proton + octadecanoate (n-C18:0) | cytosol | 3.1.1.5 | B837_RS31620 or B837_RS30500 or B837_RS31830 or B837_RS30770 | -
LPLIPAL2E181: Lysophospholipase L2 (2-acylglycerophosphoethanolamine, n-C18:1) | 2-Acyl-sn-glycero-3-phosphoethanolamine (n-C18:1) + Water => sn-Glycero-3-phosphoethanolamine + proton + octadecenoate (n-C18:1) | cytosol | 3.1.1.5 | B837_RS30770 or B837_RS30500 or B837_RS31620 or B837_RS31830 | -
LPLIPAL2G120: Lysophospholipase L2 (2-acylglycerophosphoglycerol, n-C12:0) | 2-Acyl-sn-glycero-3-phosphoglycerol (n-C12:0) + Water => laurate + Glycerophosphoglycerol + proton | cytosol | 3.1.1.5 | B837_RS30770 or B837_RS31620 or B837_RS30500 or B837_RS31830 | -
LPLIPAL2G140: Lysophospholipase L2 (2-acylglycerophosphoglycerol, n-C14:0) | 2-Acyl-sn-glycero-3-phosphoglycerol (n-C14:0) + Water => Glycerophosphoglycerol + proton + tetradecanoate (n-C14:0) | cytosol | 3.1.1.5 | B837_RS30770 or B837_RS30500 or B837_RS31620 or B837_RS31830 | -
LPLIPAL2G141: Lysophospholipase L2 (2-acylglycerophosphoglycerol, n-C14:1) | 2-Acyl-sn-glycero-3-phosphoglycerol (n-C14:1) + Water => Glycerophosphoglycerol + proton + tetradecenoate (n-C14:1) | cytosol | 3.1.1.5 | B837_RS30770 or B837_RS31830 or B837_RS31620 or B837_RS30500 | -
LPLIPAL2G160: Lysophospholipase L2 (2-acylglycerophosphoglycerol, n-C16:0) | 2-Acyl-sn-glycero-3-phosphoglycerol (n-C16:0) + Water => Glycerophosphoglycerol + proton + Hexadecanoate (n-C16:0) | cytosol | 3.1.1.5 | B837_RS31830 or B837_RS30500 or B837_RS31620 or B837_RS30770 | -
LPLIPAL2G161: Lysophospholipase L2 (2-acylglycerophosphoglycerol, n-C16:1) | 2-Acyl-sn-glycero-3-phosphoglycerol (n-C16:1) + Water => Glycerophosphoglycerol + proton + Hexadecenoate (n-C16:1) | cytosol | 3.1.1.5 | B837_RS30770 or B837_RS31830 or B837_RS31620 or B837_RS30500 | -
LPLIPAL2G180: Lysophospholipase L2 (2-acylglycerophosphoglycerol, n-C18:0) | 2-Acyl-sn-glycero-3-phosphoglycerol (n-C18:0) + Water => Glycerophosphoglycerol + proton + octadecanoate (n-C18:0) | cytosol | 3.1.1.5 | B837_RS30770 or B837_RS31830 or B837_RS30500 or B837_RS31620 | -
LPLIPAL2G181: Lysophospholipase L2 (2-acylglycerophosphoglycerol, n-C18:1) | 2-Acyl-sn-glycero-3-phosphoglycerol (n-C18:1) + Water => Glycerophosphoglycerol + proton + octadecenoate (n-C18:1) | cytosol | 3.1.1.5 | B837_RS30770 or B837_RS30500 or B837_RS31620 or B837_RS31830 | -